One subsystem of AGORA2 Enterococcus faecalis TX4248, a genome-scale metabolic model of Enterococcus faecalis TX4248, version 2.01: 10 reactions and 10 genes.

1. 4-(cytidine 5-diphospho)-2-C-methyl-D-erythritol kinase, EC 2.7.1.148
   4-(cytidine 5-diphospho)-2-C-methyl-D-erythritol + ATP => 2-phospho-4-(cytidine 5-diphospho)-2-C-methyl-D-erythritol + ADP + H+  (cytosol)
   Genes: HMPREF9498_RS09140
   MetaNetX MNXR1102

2. 2-C-methyl-D-erythritol 2,4-cyclodiphosphate synthase, EC 4.6.1.12
   2-phospho-4-(cytidine 5-diphospho)-2-C-methyl-D-erythritol => 2-C-methyl-D-erythritol 2,4-cyclodiphosphate + CMP  (cytosol)
   Genes: HMPREF9498_RS09095 or WP_002359233.1
   MetaNetX MNXR3474

3. geranylgeranyltranstransferase, EC 2.5.1.81
   2-trans,6-trans,10-trans-geranylgeranyl diphosphate(3-) + Isopentenyl diphosphate => all-trans-Pentaprenyl diphosphate + Diphosphate  (cytosol)
   Genes: (HMPREF9498_RS13970 or HMPREF9498_RS15230) or HMPREF9498_RS13965
   MetaNetX MNXR71442

4. trans-pentaprenyltranstransferase, EC 2.5.1.90
   Isopentenyl diphosphate + all-trans-Pentaprenyl diphosphate => all-trans-Hexaprenyl diphosphate + Diphosphate  (cytosol)
   Genes: (HMPREF9498_RS13970 or HMPREF9498_RS15230) or HMPREF9498_RS13965
   MetaNetX MNXR74519

5. trans-hexaprenyltranstransferase, EC 2.5.1.30
   all-trans-Hexaprenyl diphosphate + Isopentenyl diphosphate => all-trans-Heptaprenyl diphosphate + Diphosphate  (cytosol)
   Genes: HMPREF9498_RS13965 and (HMPREF9498_RS15230 or HMPREF9498_RS13970)
   MetaNetX MNXR69238

6. all-trans-Heptaprenyltransferase, EC 2.5.1.90
   all-trans-Heptaprenyl diphosphate + Isopentenyl diphosphate => all-trans-Octaprenyl diphosphate + Diphosphate  (cytosol)
   MetaNetX MNXR74518

7. dimethylallyl-diphosphate:leachianone-G 2-dimethylallyltransferase
   Dimethylallyl diphosphate + Leachianone G <=> Diphosphate + Sophoraflavanone G  (cytosol)
   Genes: HMPREF9498_RS14940

8. dimethylallyl-diphosphate:naringenin 8-dimethylallyltransferase
   Dimethylallyl diphosphate + Naringenin <=> Flavaprenin + Diphosphate  (cytosol)
   Genes: HMPREF9498_RS13940 or WP_002358958.1

9. S-prenyl-L-cysteine:oxygen oxidoreductase
   H2O + O2 + Prenyl-L-cysteine => L-cysteine + Hydrogen peroxide + Prenal  (cytosol)
   Genes: WP_002365716.1

10. prenyl transferase, EC 2.5.1.30
   Farnesyl diphosphate + 4 Isopentenyl diphosphate => all-trans-Heptaprenyl diphosphate + 4 Diphosphate  (cytosol)

Subsystem: Terpenoid backbone biosynthesis